Organism: Homo sapiens
Category: Metabolic

## Description
A triglyceride (TG, triacylglycerol, TAG, or triacylglyceride) is an ester derived from glycerol and three fatty acids. Triglycerides are the main constituents of body fat in humans and other animals, as well as vegetable fat. They are also present in the blood to enable the bidirectional transference of adipose fat and blood glucose from the liver, and are a major component of human skin oils. (Wikipedia) De novo biosynthesis of triglycerides is also known as the phosphatidic acid pathway, and it is mainly associated with the liver and adipose tissue. All membrane-localized enzymes are coloured dark green in the image. First, dihydroxyacetone phosphate (or glycerone phosphate) from glycolysis is used by the cytosolic enzyme glycerol-3-phosphate dehydrogenase [NAD(+)] to synthesize sn-glycerol 3-phosphate. Second, the mitochondrial outer membrane enzyme glycerol-3-phosphate acyltransferase esterifies an acyl-group to the sn-1 position of sn-glycerol 3-phosphate to form 1-acyl-sn-glycerol 3-phosphate (lysophosphatidic acid or LPA). The next three steps are localized to the endoplasmic reticulum membrane. The enzyme 1-acyl-sn-glycerol-3-phosphate acyltransferase converts LPA into phosphatidic acid (1,2-diacyl-sn-glycerol 3-phosphate) by esterifying an acyl-group to the sn-2 position of the glycerol backbone. Next, magnesium-dependent phosphatidate phosphatase catalyzes the conversion of phosphatidic acid into diacylglycerol. Last, the enzyme diacylglycerol O-acyltransferase synthesizes triacylglycerol from diacylglycerol and a fatty acyl-CoA.

## Proteins
Glycerol-3-phosphate acyltransferase 1, mitochondrial (GPAM, Q9HCL2); Glycerol-3-phosphate dehydrogenase [NAD(+)], cytoplasmic (GPD1, P21695); 1-acyl-sn-glycerol-3-phosphate acyltransferase alpha (AGPAT1, Q99943); Diacylglycerol O-acyltransferase 1 (DGAT1, O75907); Phosphatidate phosphatase LPIN1 (LPIN1, Q14693)

## Metabolites
Adrenoyl-CoA; Coenzyme A; DG(22:4(7Z,10Z,13Z,16Z)/15:0/0:0); Dihydroxyacetone phosphate; Docosahexaenoyl-CoA; Glycerol 3-phosphate; Hydrogen Ion; LPA(22:4(7Z,10Z,13Z,16Z)/0:0); NAD; NADH; PA(22:4(7Z,10Z,13Z,16Z)/15:0); Pentadecanoyl-CoA; Phosphate; TG(22:4(7Z,10Z,13Z,16Z)/15:0/22:6(4Z,7Z,10Z,13Z,16Z,19Z)); Water

## Steps
1. NADH + Dihydroxyacetone phosphate + Hydrogen Ion => NAD + Glycerol 3-phosphate; catalysed by Glycerol-3-phosphate dehydrogenase [NAD(+)], cytoplasmic (GPD1)
2. Glycerol 3-phosphate + Adrenoyl-CoA => Coenzyme A + LPA(22:4(7Z,10Z,13Z,16Z)/0:0); catalysed by Glycerol-3-phosphate acyltransferase 1, mitochondrial (GPAM)
3. LPA(22:4(7Z,10Z,13Z,16Z)/0:0) + Pentadecanoyl-CoA => Coenzyme A + PA(22:4(7Z,10Z,13Z,16Z)/15:0); catalysed by 1-acyl-sn-glycerol-3-phosphate acyltransferase alpha (AGPAT1)
4. Water + PA(22:4(7Z,10Z,13Z,16Z)/15:0) => DG(22:4(7Z,10Z,13Z,16Z)/15:0/0:0) + Phosphate; catalysed by Phosphatidate phosphatase LPIN1 (LPIN1)
5. Docosahexaenoyl-CoA + DG(22:4(7Z,10Z,13Z,16Z)/15:0/0:0) => Coenzyme A + TG(22:4(7Z,10Z,13Z,16Z)/15:0/22:6(4Z,7Z,10Z,13Z,16Z,19Z)); catalysed by Diacylglycerol O-acyltransferase 1 (DGAT1)

## Linked pathways
Glycolysis via Dihydroxyacetone phosphate

## References
PMID 18238778, PMID 21873652, PMID 16214399, PMID 8944226, PMID 24549054, PMID 7772607, PMID 14702039, PMID 17974005

Pathway: De Novo Triacylglycerol Biosynthesis TG(22:4(7Z,10Z,13Z,16Z)/15:0/22:6(4Z,7Z,10Z,13Z,16Z,19Z)) (SMP0025234, PW026109)